One subsystem of Bordetella_SEED_model (SystemsBioinformatics/pub-data), a genome-scale metabolic model of an organism or community that the file does not name: 7 reactions and 3 genes.
The model file names no subsystems; reactions are grouped by the subsystem or pathway that their identifiers have in BiGG, VMH, KEGG or MetaCyc, so a group may be only a fragment of its pathway.

reaction | equation | compartment | EC | gene rule | PMID
R06914 | H2O + NAD + 3-Methylsalicylaldehyde <-> 2 H+ + NADH + 3-Methylsalicylate | cytosol_0 | 1.2.1.- | BP1484 | -
2 naphthylmethanol NAD plus oxidoreductase | NAD + (2-Naphthyl)methanol <-> H+ + NADH + 2-Naphthaldehyde | cytosol_0 | 1.1.1.1 | BP2820 or BP2601 | -
R06928 | H2O + NAD + 2-Naphthaldehyde <-> 2 H+ + NADH + 2-Naphthoic acid | cytosol_0 | 1.2.1.- | BP1484 | -
salicylaldehyde NAD plus oxidoreductase | H2O + NAD + Salicylaldehyde <-> 2 H+ + NADH + SALC | cytosol_0 | 1.2.1.-, 1.2.1.65 | BP1484 | -
1 hydroxymethylnaphthalene NAD plus oxidoreductase | NAD + 1-Naphthalenemethanol <-> H+ + NADH + 1-Naphthaldehyde | cytosol_0 | 1.1.1.1 | BP2601 or BP2820 | -
R06918 | H2O + NAD + 1-Naphthaldehyde <-> 2 H+ + NADH + 1-Naphthoic acid | cytosol_0 | 1.2.1.- | BP1484 | -
R06935 | H2O + NAD + 4-Hydroxymethylsalicylaldehyde <-> 2 H+ + NADH + 4-Hydroxymethylsalicylate | cytosol_0 | 1.2.1.- | BP1484 | -

Genes: BP1484, BP2820, BP2601

Subsystem: Naphthalene degradation